Lahtvee2016 - Automatically generated model for S. cerevisiae - osmo200_2 (BioModels MODEL1511100010): One carbon pool by folate
Organism: Saccharomyces cerevisiae
4 reactions.

1. Methylenetetrahydrofolate dehydrogenase, EC 1.5.1.5
   5,10-methylenetetrahydrofolate + NADP(+) ⇌ 5,10-methenyltetrahydrofolate + NADPH  (cytosol)

2. Methenyltetrahydrofolate cyclohydrolase, EC 3.5.4.9
   5,10-methenyltetrahydrofolate + H2O ⇌ 10-formyltetrahydrofolate  (cytosol)

3. Formyltetrahydrofolate synthetase, EC 6.3.4.3
   ATP + tetrahydrofolate + formate → ADP + 10-formyltetrahydrofolate + phosphate  (cytosol)

4. Methylenetetrahydrofolate dehydrogenase [NAD+], EC 1.5.1.15
   5,10-methylenetetrahydrofolate + NAD(+) → 5,10-methenyltetrahydrofolate + NADH  (cytosol)